KBase model GCF_000761155.1, a genome-scale metabolic model of Pseudomonas rhizosphaerae: subsystems with one or two reactions
The model file names no subsystems; reactions are grouped by the subsystem or pathway that their identifiers have in BiGG, VMH, KEGG or MetaCyc, so a group may be only a fragment of its pathway.

Biosynthesis of siderophore group nonribosomal peptides
- H2O + Isochorismate => Pyruvate + 2,3-Dihydroxy-2,3-dihydrobenzoate in the cytosol. Isochorismate pyruvate-hydrolase (EC 3.3.2.1), encoded by LT40_RS00035 and LT40_RS01270.

Cysteine Metabolism
- H2O + ATP + GTP + Sulfate <=> Phosphate + PPi + GDP + H+ + APS in the cytosol. Sulfate adenyltransferase, encoded by LT40_RS03885 and LT40_RS03890.
- H2S2O3 + O-Acetyl-L-serine + trdrd => Acetate + H+ + Sulfite + L-Cysteine + trdox in the cytosol. O3-acetyl-L-serine:thiosulfate 2-amino-2-carboxyethyltransferase (reducing, L-cysteine-forming) (EC 2.5.1.47, 2.5.1.49), encoded by LT40_RS20665.

glycerol-3-phosphate to cytochrome bo oxidase electron transfer
- Glycerol-3-phosphate + Ubiquinone-8 => Glycerone-phosphate + Ubiquinol-8 in the cytosol. sn-glycerol 3-phosphate:ubiquinone-8 oxidoreductase (EC 1.1.5.3, 1.1.99.5), encoded by LT40_RS05535.
- Glycerol-3-phosphate + 2-Demethylmenaquinone 8 => Glycerone-phosphate + 2-Demethylmenaquinol 8 in the cytosol. anaerobic glycerol-3-phosphate dehydrogenase (EC 1.1.5.3, 1.1.99.5), encoded by LT40_RS05535.

superpathway of (Kdo)2-lipid A biosynthesis
- D-Arabinose5-phosphate <=> D-Ribulose5-phosphate in the cytosol. D-arabinose-5-phosphate aldose-ketose-isomerase (EC 5.3.1.13), encoded by LT40_RS03815.

(aminomethyl)phosphonate degradation
- H2O + PPi => 2 Phosphate + H+ in the cytosol. diphosphate phosphohydrolase (EC 3.6.1.1), encoded by LT40_RS18720.

Lipid A-core biosynthesis (E. coli K-12)
- 3 H+ + kdo2-lipid a + ADP-L-glycero-D-manno-heptose <=> ADP + heptosyl-kdo2-lipidA in the cytosol. heptosyltransferase I (LPS core synthesis) (EC 2.4.-.-), encoded by LT40_RS17675.
- ADP-L-glycero-D-manno-heptose + heptosyl-kdo2-lipidA <=> ADP + heptosyl-heptosyl-kdo2-lipidA in the cytosol. heptosyltransferase II (LPS core synthesis) (EC 2.-.-.-), encoded by LT40_RS17670.

Amino acids and related molecules
- H2O + D-O-Phosphoserine => Phosphate + D-Serine in the cytosol. D-O-Phosphoserine phosphohydrolase (EC 3.1.3.3), encoded by LT40_RS10100.

Polycyclic aromatic hydrocarbon degradation
- NADH + O2 + 2 H+ + 1-Hydroxy-2-naphthoate => H2O + NAD + CO2 + 1,2-Naphthalenediol in the cytosol. 1-hydroxy-2-naphthoate,NADH:oxygen oxidoreductase (2-hydroxylating, decarboxylating) (EC 1.14.13.1, 1.14.13.135), encoded by LT40_RS12480.

Inositol phosphate metabolism
- H2O + Inositol 1-phosphate => Phosphate + L-Inositol in the cytosol. 1D-myo-Inositol 1-phosphate phosphohydrolase (EC 3.1.3.25), encoded by LT40_RS03470.
- H2O + Inositol 4-phosphate => Phosphate + L-Inositol in the cytosol. 1D-myo-Inositol 4-phosphate phosphohydrolase (EC 3.1.3.25), encoded by LT40_RS03470.

Purine and Pyrimidine Biosynthesis
- S-Dihydroorotate + Menaquinone 8 => Orotate + Menaquinol 8 in the cytosol. dihydroorotic acid (menaquinone-8) (EC 1.3.3.1), encoded by LT40_RS01940.

Methane metabolism
- H2O + D-fructose-1,6-bisphosphate => Phosphate + D-fructose-6-phosphate in the cytosol. D-Fructose-1,6-bisphosphate 1-phosphohydrolase (EC 3.1.3.11), encoded by LT40_RS14415.
- D-fructose-1,6-bisphosphate <=> Glycerone-phosphate + Glyceraldehyde3-phosphate in the cytosol. D-fructose-1,6-bisphosphate D-glyceraldehyde-3-phosphate-lyase (glycerone-phosphate-forming) (EC 4.1.2.13), encoded by LT40_RS17360.

poly(ribitol phosphate) wall teichoic acid biosynthesis I (B. subtilis)
- UDP-N-acetyl-D-mannosamine + Undecaprenyl diphospho N-acetyl-glucosamine <=> UDP + N-Acetyl-beta-D-mannosaminyl-1,4-N-acetyl-D- glucosaminyldiphosphoundecaprenol in the cytosol. UDP-N-acetyl-D-mannosamine:N-acetyl-beta-D-glucosaminyldiphosphoundecaprenol beta-1,4-N-acetylmannosaminyltransferase (EC 2.4.1.187), encoded by LT40_RS08455.

Cyanoamino acid metabolism
- L-Glutamate + L-3-Cyanoalanine <=> H2O + gamma-Glutamyl-beta-cyanoalanine in the cytosol. (5-Glutamyl)-peptide:amino-acid 5-glutamyltransferase (EC 2.3.2.2), encoded by LT40_RS00260 and LT40_RS11175.

Vitamin B12 metabolism
- 0.5 O2 + H+ + Precorrin 3A <=> Precorrin 3B in the cytosol. Precorrin 3A + Oxygen <=> Precorrin 3B, encoded by LT40_RS13505.

Phosphonate and phosphinate metabolism
- H2O + Phosphonoacetaldehyde => Phosphate + H+ + Acetaldehyde in the cytosol. 2-Phosphonoacetaldehyde phosphonohydrolase (EC 3.11.1.1), encoded by LT40_RS18990.

glycerol degradation I
- Glycerol [cytosol] <=> Glycerol [extracellular space]. glycerol transport in/out via diffusion reversible, encoded by LT40_RS05550.

Butirosin and neomycin biosynthesis
- NADH + FMN + 2 H+ => NAD + FMNH2 in the cytosol. FMNH2:NAD+ oxidoreductase (EC 1.5.1.-, 1.5.1.29, 1.5.1.39), encoded by LT40_RS16995.

superpathway of phospholipid biosynthesis I (bacteria)
- Glycerol-3-phosphate + strcoa => CoA + 1-octadecanoyl-sn-glycerol 3-phosphate in the cytosol. acyl-CoA:sn-glycerol-3-phosphate 1-O-acyltransferase (EC 2.3.1.15), encoded by LT40_RS20580 or (LT40_RS00700 and LT40_RS18030).

Carbon fixation in photosynthetic organisms
- Sedoheptulose 1,7-bisphosphate <=> Glycerone-phosphate + D-Erythrose4-phosphate in the cytosol. Sedoheptulose 1,7-bisphosphate D-glyceraldehyde-3-phosphate-lyase (EC 4.1.2.-, 4.1.2.13), encoded by LT40_RS17360.
- D-fructose-6-phosphate + Glyceraldehyde3-phosphate <=> D-Xylulose5-phosphate + D-Erythrose4-phosphate in the cytosol. D-Fructose 6-phosphate:D-glyceraldehyde-3-phosphate glycolaldehyde transferase (EC 2.2.1.1), encoded by (LT40_RS17330 and LT40_RS11000) or LT40_RS04495 or LT40_RS04500.

Peptidoglycan Metabolism
- ATP + NH3 + Undecaprenyl-diphospho-N-acetylmuramoyl-(N-acetylglucosamine)-L-alanyl-D-glutamyl-L-lysyl-D-alanyl-D-alanine => ADP + Phosphate + H+ + Undecaprenyl-diphospho-N-acetylmuramoyl-(N-acetylglucosamine)-L-alanyl-D-glutaminyl-L-lysyl-D-alanyl-D-alanine in the cytosol. Undecaprenyl-diphospho-N-acetylmuramoyl-(N-acetylglucosamine)- (EC 6.3.1.2), encoded by LT40_RS14445.

Aminobenzoate degradation
- H2O + Benzamide => NH3 + Benzoate in the cytosol. Acylamide aminohydrolase (EC 3.5.1.4), encoded by LT40_RS17945 and LT40_RS03575 and LT40_RS20810.
- H2O + 4-Nitrophenyl phosphate => Phosphate + PNP in the cytosol. 4-Nitrophenyl phosphate phosphohydrolase (EC 3.1.3.1, 3.1.3.2, 3.1.3.41), encoded by LT40_RS08095 and LT40_RS12475 and LT40_RS09165.

1,3-propanediol biosynthesis (engineered)
- D-Glucose [extracellular space] + H+ [extracellular space] <=> D-Glucose [cytosol] + H+ [cytosol]. D-glucose transport in via proton symport, encoded by LT40_RS08010.

Lipoic acid metabolism
- ATP + Lipoate <=> PPi + Lipoyl-AMP in the cytosol. ATP:lipoate adenylyltransferase (EC 2.7.7.63), encoded by LT40_RS18180.

superoxide radicals degradation
- 2 H+ + 2 O2- => O2 + H2O2 in the cytosol. Superoxide:superoxide oxidoreductase (EC 1.15.1.1), encoded by LT40_RS03760 or LT40_RS04215 or LT40_RS02955.

superpathway of chorismate metabolism
- H2O + GTP => Formate + H+ + 7,8-Dihydroneopterin 3'-triphosphate in the cytosol. GTP 7,8-8,9-dihydrolase (EC 3.5.4.16), encoded by LT40_RS01255.
- 1-4-Dihydroxy-2-naphthoate + Farnesylfarnesylgeraniol => CO2 + PPi + 2-Demethylmenaquinol 8 in the cytosol. 1,4-dihydroxy-2-naphthoate octaprenyltransferase (EC 2.5.1.74), no gene assigned.

choline-O-sulfate degradation
- H2O + Choline sulfate => Sulfate + H+ + Choline in the cytosol. Choline sulfate sulfohydrolase (EC 3.1.6.6), encoded by LT40_RS15920.

TCA cycle VII (acetate-producers)
- L-Malate + Ubiquinone-8 => Oxaloacetate + Ubiquinol-8 in the cytosol. FAD-dependent malate dehydrogenase (EC 1.1.5.4, 1.1.99.16), encoded by LT40_RS12555 and LT40_RS19920.

Taurine and hypotaurine metabolism
- Phosphate + Acetyl-CoA <=> CoA + Acetylphosphate in the cytosol. acetyl-CoA:phosphate acetyltransferase (EC 2.3.1.8), encoded by LT40_RS20000.
- O2 + 2-Oxoglutarate + Taurine => CO2 + Succinate + Sulfite + Aminoacetaldehyde in the cytosol. Taurine, 2-oxoglutarate:O2 oxidoreductase (sulfite-forming) (EC 1.14.11.17), encoded by LT40_RS10040 and LT40_RS16965.

Dioxin degradation
- NADH + O2 + 2 H+ + SALC => H2O + NAD + CO2 + Catechol in the cytosol. salicylate,NADH:oxygen oxidoreductase (1-hydroxylating, decarboxylating) (EC 1.14.13.1), encoded by LT40_RS12480.

Oxidoreduction of electron transfer metabolites
- NADH [cytosol] + 4.5 H+ [cytosol] + Ubiquinone-8 [cytosol] <=> NAD [cytosol] + 3.5 H+ [extracellular space] + Ubiquinol-8 [cytosol]. NADH dehydrogenase (ubiquinone-8 & 3.5 protons) (EC 1.6.5.3), encoded by LT40_RS11355 and LT40_RS11405 and LT40_RS11390 and LT40_RS11360 and LT40_RS11370 and LT40_RS11400 and LT40_RS11375 and LT40_RS11365 and LT40_RS11395 and LT40_RS11380 and LT40_RS11385 and LT40_RS11410 and LT40_RS11415.

rubber biosynthesis
- Isopentenyldiphosphate + Farnesyldiphosphate => PPi + H+ + trans,trans,cis-Geranylgeranyl diphosphate in the cytosol. Farnesyl diphosphate:Isopentenyl diphosphate farnesyl cistransferase (EC 2.5.1.-), encoded by LT40_RS00430.

Alanine and Aspartate Metabolism
- H2O + FAD + H+ + D-Alanine <=> NH3 + Pyruvate + FADH2 in the cytosol. D-Amino acid dehydrogenase (EC 1.4.99.1), encoded by LT40_RS16600 and LT40_RS13115 and LT40_RS13125.

heterolactic fermentation
- NAD + 6-Phospho-D-gluconate <=> NADH + CO2 + D-Ribulose5-phosphate in the cytosol. rxn11040 (EC 1.1.1.343, 1.1.1.44), encoded by LT40_RS11030.

ATP biosynthesis
- ADP [cytosol] + Phosphate [cytosol] + 4 H+ [extracellular space] <=> H2O [cytosol] + ATP [cytosol] + 3 H+ [cytosol]. F(1)-ATPase (EC 3.6.3.14, 7.1.2.2), encoded by LT40_RS16110 and LT40_RS16120 and LT40_RS16125 and LT40_RS16130 and LT40_RS16115.

adenosylcobalamin biosynthesis II (aerobic)
- S-Adenosyl-L-methionine + UroporphyrinogenIII <=> S-Adenosyl-homocysteine + H+ + Precorrin 1 in the cytosol. S-adenosyl-L-methionine:uroporphyrinogen-III C-methyltransferase (EC 2.1.1.107), encoded by LT40_RS11250.
- S-Adenosyl-L-methionine + Precorrin 1 <=> S-Adenosyl-homocysteine + Precorrin 2 in the cytosol. S-adenosyl-L-methionine:precorrin-1 C-methyltransferase (EC 2.1.1.107), encoded by LT40_RS11250.

Butanoate metabolism
- NAD + D-Malate => NADH + CO2 + Pyruvate in the cytosol. (R)-Malate:NAD+ oxidoreductase (decarboxylating) (EC 1.1.1.83), encoded by LT40_RS15245.
- ATP + CoA + Acetoacetate => PPi + AMP + H+ + Acetoacetyl-CoA in the cytosol. Acetoacetate:CoA ligase (AMP-forming) (EC 6.2.1.16), encoded by LT40_RS08510 and LT40_RS09625 and LT40_RS05410 and LT40_RS05405.

D-Alanine metabolism
- L-Alanine <=> D-Alanine in the cytosol. alanine racemase (EC 5.1.1.1), encoded by LT40_RS16605.
- ATP + 2 D-Alanine => ADP + Phosphate + H+ + Ala-Ala in the cytosol. D-AlanineD-Alanine ligase (ADP-forming) (EC 6.3.2.4), no gene assigned.

superpathway of methylglyoxal degradation
- D-Lactate + Ubiquinone-8 => Pyruvate + Ubiquinol-8 in the cytosol. D-lactate dehydrogenase (EC 1.1.-.-, 1.1.2.4, 1.1.5.-), encoded by LT40_RS08495.

aerobic respiration I (cytochrome c)
- NADH + H+ + Ubiquinone-8 => NAD + Ubiquinol-8 in the cytosol. dihydronicotinamide adenine dinucleotide-coenzyme Q reductase (EC 1.6.5.2, 1.6.5.3, 1.6.5.9), encoded by LT40_RS19565.
- Succinate + Ubiquinone-8 <=> Fumarate + Ubiquinol-8 in the cytosol. fumarate reductase complex (i.e. FRD, involved in anaerobic respiration, repressed in aerobic respiration) (EC 1.3.5.1, 1.3.99.1), encoded by LT40_RS12590 or (LT40_RS12595 and LT40_RS12600) or (LT40_RS12585 and LT40_RS12590).

enterobacterial common antigen biosynthesis
- UDP-N-acetylglucosamine + Undecaprenylphosphate <=> UMP + Undecaprenyl diphospho N-acetyl-glucosamine in the cytosol. UDP-N-acetyl-D-glucosamine:undecaprenyl-phosphate N-acetyl-D-glucosamine phosphotransferase (EC 2.7.8.33), encoded by LT40_RS09215.

Selenocompound metabolism
- H2O + ATP + Selenide <=> Phosphate + AMP + 2 H+ + Selenophosphate in the cytosol. ATP:selenide, water phosphotransferase (EC 2.7.9.3), encoded by LT40_RS06430.

L-methionine salvage from L-homocysteine
- Homocysteine + S-Methyl-L-methionine <=> 2 L-Methionine + H+ in the cytosol. S-methylmethionine homocysteine transmethylase (EC 2.1.1.10), encoded by LT40_RS10535.

pyruvate to cytochrome bo oxidase electron transfer
- H2O + Pyruvate + Ubiquinone-8 => CO2 + Acetate + Ubiquinol-8 in the cytosol. pyruvic (cytochrome b1) dehydrogenase (EC 1.2.2.2, 1.2.5.1), encoded by LT40_RS12485 and LT40_RS10340.

long-chain fatty acid activation
- ATP + CoA + ocdca => PPi + AMP + H+ + strcoa in the cytosol. acyl-coenzyme A ligase (EC 6.2.1.3), encoded by LT40_RS08510 and LT40_RS05405 and LT40_RS05410 and LT40_RS09625.
- ATP + CoA + Myristic acid => PPi + AMP + H+ + Myristoyl-CoA in the cytosol. acyl-coenzyme A ligase (EC 6.2.1.3), encoded by LT40_RS08510 and LT40_RS05405 and LT40_RS05410 and LT40_RS09625.

L-valine degradation I
- FADH2 + Methacrylyl-CoA => FAD + H+ + Isobutyryl-CoA in the cytosol. isobutyryl-CoA dehydrogenase (EC 1.3.8.-), encoded by LT40_RS06345.

Valine, leucine, and isoleucine metabolism
- NAD + 3-Hydroxyisobutyrate <=> NADH + H+ + 3-Oxo-2-methylpropanoate in the cytosol. 3-Hydroxy-2-methylpropanoate:NAD+ oxidoreductase (EC 1.1.1.31), encoded by LT40_RS13175 or (LT40_RS17470 and LT40_RS07275).

Carbon fixation pathways in prokaryotes
- Fumarate + FADH2 => FAD + Succinate + H+ in the cytosol. Succinate:(acceptor) oxidoreductase (EC 1.3.99.1), encoded by LT40_RS12600 or LT40_RS12595 or (LT40_RS12585 and LT40_RS12590).

superpathway of cytosolic glycolysis (plants), pyruvate dehydrogenase and TCA cycle
- NAD + CoA + 2-Oxoglutarate <=> NADH + CO2 + Succinyl-CoA in the cytosol. 2-Oxoglutarate dehydrogenase complex (EC 1.2.1.M9, 1.2.4.2, 1.8.1.4), encoded by LT40_RS12580 or LT40_RS12570 or LT40_RS12575.

Channel-type facilitator
- H+ [extracellular space] + K+ [cytosol] <=> H+ [cytosol] + K+ [extracellular space]. potassium transport out via proton antiport (EC 2.A.37.-.-), encoded by LT40_RS05765 or LT40_RS15975.

Styrene degradation
- H2O + Acrylamide => NH3 + Acrylate in the cytosol. AMID5 (EC 3.5.1.4), encoded by LT40_RS17945 and LT40_RS03575 and LT40_RS20810.

Carbohydrates and related molecules
- H+ + Tartrate => CO2 + Glycerate in the cytosol. (R,R)-tartrate carboxy-lyase (D-glycerate-forming) (EC 4.1.1.73), encoded by LT40_RS15245.

Nucleotide Metabolism
- AMP + Triphosphate <=> ADP + PPi in the cytosol. adenylate kinase (Inorganic triphosphate), encoded by LT40_RS20535.

arsenic detoxification (mammals)
- Arsenite [cytosol] <=> Arsenite [extracellular space]. arsenite transporter via uniport, encoded by LT40_RS07690 and LT40_RS04690.

superpathway of histidine, purine, and pyrimidine biosynthesis
- S-Dihydroorotate + Ubiquinone-8 => Orotate + Ubiquinol-8 in the cytosol. (S)-dihydroorotate:quinone oxidoreductase (EC 1.3.3.1, 1.3.5.2), encoded by LT40_RS01940.

Tryptophan metabolism
- H2O + Indole-3-acetamide => NH3 + Indoleacetate in the cytosol. Indole-3-acetamide amidohydrolase (EC 3.5.1.4), encoded by LT40_RS20810 and LT40_RS17945 and LT40_RS03575.

Respiration
- NADP + H+ + Reducedferredoxin <=> NADPH + Oxidizedferredoxin in the cytosol. Ferredoxin:NADP+ oxidoreductase (EC 1.18.1.2), encoded by LT40_RS00620 and LT40_RS19300.

superpathway of purine nucleotides de novo biosynthesis II
- ATP + Formate + GAR => ADP + Phosphate + H+ + N-Formyl-GAR in the cytosol. glycinamide ribonucleotide transformylase (EC 2.1.2.-), encoded by LT40_RS20325.

pentose phosphate pathway (oxidative branch) I
- NADP + D-glucose-6-phosphate <=> NADPH + H+ + 6-phospho-D-glucono-1-5-lactone in the cytosol. D-glucose-6-phosphate:NADP+ 1-oxidoreductase (EC 1.1.1.363, 1.1.1.49), encoded by LT40_RS11025 and LT40_RS03260.

beta-alanine biosynthesis II
- ATP + CoA + Propionate <=> PPi + AMP + H+ + Propionyl-CoA in the cytosol. Propanoate:CoA ligase (AMP-forming) (EC 6.2.1.1, 6.2.1.17), encoded by LT40_RS02210.

Fatty acid activation
- ATP + CoA + octadecenoate => PPi + AMP + Octadecenoyl-CoA in the cytosol. fatty-acid--CoA ligase (octadecenoate), encoded by LT40_RS08510 and LT40_RS05405 and LT40_RS05410 and LT40_RS09625.

L-lysine biosynthesis I
- Pyruvate + L-Aspartate4-semialdehyde => 2 H2O + H+ + Dihydrodipicolinate in the cytosol. L-Aspartate-4-semialdehyde hydro-lyase (adding pyruvate and cyclizing) (EC 4.2.1.52), no gene assigned.

Threonine and Lysine Metabolism
- NADPH + NH3 + 2 H+ + tetrahydrodipicolinate => NADP + meso-2,6-Diaminopimelate in the cytosol. diaminopimelate dehydrogenase, no gene assigned.

Fatty acid synthesis
- 15 NADPH + Acetyl-CoA + 22 H+ + 8 Malonyl-CoA => 7 H2O + 15 NADP + 9 CoA + 8 CO2 + octadecenoate in the cytosol. b-ketoacyl synthetase (n-C18:1), no gene assigned.

Lipids
- 12 NADPH + Acetyl-CoA + 17 H+ + 6 Malonyl-CoA => 5 H2O + 12 NADP + 7 CoA + 6 CO2 + Myristic acid in the cytosol. b-ketoacyl synthetase (n-C14:0), no gene assigned.

Teichoic acid biosynthesis
- Isopentenyldiphosphate + all-trans-Hexaprenyl diphosphate => PPi + H+ + all-trans-Heptaprenyl diphosphate in the cytosol. trans-hexaprenyltranstransferase (EC 2.5.1.-, 2.5.1.30), no gene assigned.